P.putidaF1_draft.xml (federatedcloud/DouglasMetabolicModels): Histidine Metabolism
Organism: an organism or community that the file does not name
15 reactions and 16 genes.

- ATP + 5 Phospho alpha D ribose 1 diphosphate ⇌ Diphosphate + 1 5 Phosphoribosyl ATP in the cytosol. ATP phosphoribosyltransferase reversible (EC 2.4.2.17), encoded by Pput_1004.
- H2O + 1 5 Phosphoribosyl ATP → H + Diphosphate + 1 5 Phosphoribosyl AMP in the cytosol. phosphoribosyl ATP pyrophosphatase (EC 3.6.1.31), encoded by Pput_4889.
- H2O + 1 5 Phosphoribosyl AMP → 1 5 Phosphoribosyl 5 5 phosphoribosylamino methylideneaminoimidazole 4 carboxamide in the cytosol. phosphoribosyl AMP cyclohydrolase (EC 3.5.4.19), encoded by Pput_4888.
- 1 5 Phosphoribosyl 5 5 phosphoribosylamino methylideneaminoimidazole 4 carboxamide → 5 5 phospho 1 deoxyribulos 1 ylamino methylideneamino 1 5 phosphoribosyl imidazole 4 carboxamide in the cytosol. 1 5 phosphoribosyl 5 5 phosphoribosylamino methylideneamino imidazole 4 carboxamide isomerase irreversible (EC 5.3.1.16), encoded by Pput_0312.
- L Glutamine + 5 5 phospho 1 deoxyribulos 1 ylamino methylideneamino 1 5 phosphoribosyl imidazole 4 carboxamide → 5 Amino 1 5 Phospho D ribosyl imidazole 4 carboxamide + D erythro 1 Imidazol 4 yl glycerol 3 phosphate + L Glutamate + H in the cytosol. Imidazole glycerol 3 phosphate synthase (EC 2.4.2.-, 4.1.3.-, 4.3.2.), encoded by Pput_0313 and Pput_0310.
- D erythro 1 Imidazol 4 yl glycerol 3 phosphate → H2O + 3 Imidazol 4 yl 2 oxopropyl phosphate in the cytosol. imidazoleglycerol phosphate dehydratase (EC 4.2.1.19), encoded by Pput_0309.
- L Glutamate + 3 Imidazol 4 yl 2 oxopropyl phosphate ⇌ 2 Oxoglutarate + L Histidinol phosphate in the cytosol. histidinol phosphate transaminase reversible (EC 2.6.1.9), encoded by Pput_1006.
- H2O + L Histidinol phosphate → L Histidinol + Phosphate in the cytosol. histidinol phosphatase (EC 3.1.3.15), encoded by Pput_0075.
- H2O + L Histidinol + 2 NAD+ → 3 H + L Histidine + 2 Nicotinamide adenine dinucleotide reduced in the cytosol. histidinol dehydrogenase (EC 1.1.1.23), encoded by Pput_1005.
- L Histidine → Ammonium + Urocanate in the cytosol. histidase (EC 4.3.1.3), encoded by Pput_4906.
- H2O + Urocanate → 4 Imidazolone 5 propanoate in the cytosol. urocanase (EC 4.2.1.49), encoded by Pput_4907.
- 4 Imidazolone 5 propanoate + H2O → N Formimidoyl L glutamate + H in the cytosol. imidazolonepropionase (EC 3.5.2.7), encoded by Pput_4904.
- N Formimidoyl L glutamate + 2 H + H2O → N Formyl L glutamate + Ammonia in the cytosol. N formimino L glutamate inimohydrolase (EC 3.5.3.13), encoded by Pput_4910.
- N Formyl L glutamate + H2O → Formate + L Glutamate + 2 H in the cytosol. N Formyl L glutamate amidohydrolase (EC 3.5.1.68), encoded by Pput_4903.
- ATP + L Histidine + tRNA His R → AMP + L Histidyl tRNA His + Diphosphate in the cytosol. Histidyl tRNA synthetase (EC 6.1.1.21), encoded by Pput_0884.